# De Novo Triacylglycerol Biosynthesis TG(20:2(11Z,14Z)/20:3(8Z,11Z,14Z)/20:5(5Z,8Z,11Z,14Z,17Z)) (SMP0091777, PW092798)

Organism: Rattus norvegicus
Category: Metabolic

## Description
A triglyceride (TG, triacylglycerol, TAG, or triacylglyceride) is an ester derived from glycerol and three fatty acids. Triglycerides are the main constituents of body fat in humans and other animals, as well as vegetable fat. They are also present in the blood to enable the bidirectional transference of adipose fat and blood glucose from the liver, and are a major component of human skin oils (Wikipedia). De novo biosynthesis of triglycerides is also known as the phosphatidic acid pathway, and it is mainly associated with the liver and adipose tissue. All membrane-localized enzymes are coloured dark green in the image. First, dihydroxyacetone phosphate (or glycerone phosphate) from glycolysis is used by the cytosolic enzyme glycerol-3-phosphate dehydrogenase [NAD(+)] to synthesize sn-glycerol 3-phosphate. Second, the mitochondrial outer membrane enzyme glycerol-3-phosphate acyltransferase esterifies an acyl-group to the sn-1 position of sn-glycerol 3-phosphate to form 1-acyl-sn-glycerol 3-phosphate (lysophosphatidic acid or LPA). The next three steps are localized to the endoplasmic reticulum membrane. The enzyme 1-acyl-sn-glycerol-3-phosphate acyltransferase converts LPA into phosphatidic acid (1,2-diacyl-sn-glycerol 3-phosphate) by esterifying an acyl-group to the sn-2 position of the glycerol backbone. Next, magnesium-dependent phosphatidate phosphatase catalyzes the conversion of phosphatidic acid into diacylglycerol. Last, the enzyme diacylglycerol O-acyltransferase synthesizes triacylglycerol from diacylglycerol and a fatty acyl-CoA.

## Proteins
Glycerol-3-phosphate dehydrogenase [NAD(+)] (Gpd1l, D3ZAP9); Glycerol-3-phosphate acyltransferase 2, mitochondrial (Gpat2, D3ZI76); 1-acylglycerol-3-phosphate O-acyltransferase 1; Lipin 2; Diacylglycerol O-acyltransferase 1 (Dgat1, Q9ERM3)

## Metabolites
Coenzyme A; DG(20:2(11Z,14Z)/20:3(8Z,11Z,14Z)/0:0); Dihomo-gamma-Linolenoyl-CoA; Dihydroxyacetone phosphate; Eicosadienoyl-CoA; Eicosapentaenoyl-CoA; Glycerol 3-phosphate; Hydrogen Ion; LPA(20:2(11Z,14Z)/0:0); NAD; NADH; PA(20:2(11Z,14Z)/20:3(8Z,11Z,14Z)); Phosphate; TG(20:2(11Z,14Z)/20:3(8Z,11Z,14Z)/20:5(5Z,8Z,11Z,14Z,17Z)); Water

## Steps
1. NADH + Dihydroxyacetone phosphate + Hydrogen Ion => NAD + Glycerol 3-phosphate; catalyst: Glycerol-3-phosphate dehydrogenase [NAD(+)], cytoplasmic (Gpd1l)
2. Eicosadienoyl-CoA + Glycerol 3-phosphate => Coenzyme A + LPA(20:2(11Z,14Z)/0:0); catalyst: Glycerol-3-phosphate acyltransferase 2, mitochondrial (Gpat2)
3. Transport: LPA(20:2(11Z,14Z)/0:0) [Mitochondrial Outer Membrane] => LPA(20:2(11Z,14Z)/0:0) [Endoplasmic Reticulum Membrane]
4. Dihomo-gamma-Linolenoyl-CoA + LPA(20:2(11Z,14Z)/0:0) => Coenzyme A + PA(20:2(11Z,14Z)/20:3(8Z,11Z,14Z)); catalyst: 1-acylglycerol-3-phosphate O-acyltransferase 1
5. Water + PA(20:2(11Z,14Z)/20:3(8Z,11Z,14Z)) => DG(20:2(11Z,14Z)/20:3(8Z,11Z,14Z)/0:0) + Phosphate; catalyst: Lipin 2
6. Eicosapentaenoyl-CoA + DG(20:2(11Z,14Z)/20:3(8Z,11Z,14Z)/0:0) => Coenzyme A + TG(20:2(11Z,14Z)/20:3(8Z,11Z,14Z)/20:5(5Z,8Z,11Z,14Z,17Z)); catalyst: Diacylglycerol O-acyltransferase (Dgat1)

## Linked pathways
Glycolysis via Dihydroxyacetone phosphate